Cardiolipin Biosynthesis CL(11:0/14:0/17:0/i-24:0) (SMP0608808)

Organism: Rattus norvegicus
Category: Metabolite Pathway / Metabolic
Propagated by homology from SMP0184026

Summary:
Cardiolipin (CL) is an important component of the inner mitochondrial membrane where it constitutes about 20% of the total lipid composition. It is essential for the optimal function of numerous enzymes that are involved in mitochondrial energy metabolism (Wikipedia). Cardiolipin biosynthesis occurs mainly in the mitochondria, but there also exists an alternative synthesis route for CDP-diacylglycerol that takes place in the endoplasmic reticulum. This second route may supplement this pathway. All membrane-localized enzymes are coloured dark green in the image. First, dihydroxyacetone phosphate (or glycerone phosphate) from glycolysis is used by the cytosolic enzyme glycerol-3-phosphate dehydrogenase [NAD(+)] to synthesize sn-glycerol 3-phosphate. Second, the mitochondrial outer membrane enzyme glycerol-3-phosphate acyltransferase esterifies an acyl-group to the sn-1 position of sn-glycerol 3-phosphate to form 1-acyl-sn-glycerol 3-phosphate (lysophosphatidic acid or LPA). Third, the enzyme 1-acyl-sn-glycerol-3-phosphate acyltransferase converts LPA into phosphatidic acid (PA or 1,2-diacyl-sn-glycerol 3-phosphate) by esterifying an acyl-group to the sn-2 position of the glycerol backbone. PA is then transferred to the inner mitochondrial membrane to continue cardiolipin synthesis. Fourth, magnesium-dependent phosphatidate cytidylyltransferase catalyzes the conversion of PA into CDP-diacylglycerol. Fifth, CDP-diacylglycerol--glycerol-3-phosphate 3-phosphatidyltransferase synthesizes phosphatidylglycerophosphate (PGP). Sixth, phosphatidylglycerophosphatase and protein-tyrosine phosphatase dephosphorylates PGP to form phosphatidylglycerol (PG). Last, cardiolipin synthase catalyzes the synthesis of cardiolipin by transferring a phosphatidyl group from a second CDP-diacylglycerol to PG. It requires a divalent metal cation cofactor.

References:
PMID 15057822, PMID 22673903, PMID 15489334, PMID 15632090